Valine, leucine, and isoleucine metabolism in Homo sapiens
Subsystem of blankName (saracardoso/Metabolic_Models), a genome-scale metabolic model of Homo sapiens. It holds 52 reactions and 48 genes.

1. MAR03747, EC 2.6.1.42
   AKG + valine -> 3-methyl-2-oxobutyrate + glutamate  (cytosol)
   Genes: BCAT1
   KEGG R01214; MetaNetX MNXR96230 Closed in the default model.

2. Formation of 2-Hydroxy-Isovalerate, EC 1.1.1.27
   3-methyl-2-oxobutyrate + H+ + NADH <-> NAD+ + 2-Hydroxy-Isovalerate  (cytosol)
   Genes: (LDHB and LDHA) or LDHB or LDHA or UEVLD or LDHC or LDHAL6A or LDHAL6B
   Evidence: PMID 1429566

3. MAR03777, EC 2.6.1.42
   AKG + isoleucine -> 2-oxo-3-methylvalerate + glutamate  (cytosol)
   Genes: BCAT1
   KEGG R01090; MetaNetX MNXR96228 Closed in the default model.

4. Formation of 2-Hydroxy-3-Methyl-Valerate, EC 1.1.1.27
   2-oxo-3-methylvalerate + H+ + NADH <-> NAD+ + 2-Hydroxy-3-Methyl-Valerate  (cytosol)
   Genes: (LDHB and LDHA) or LDHB or LDHA or UEVLD or LDHC or LDHAL6A or LDHAL6B
   Evidence: PMID 1429566

5. MAR04797, EC 1.2.1.3
   2-methyl-3-oxopropanoate + H2O + NAD+ -> 2 H+ + methylmalonate + NADH  (cytosol)
   Genes: ALDH3A2 or ALDH2 or ALDH1B1 or ALDH9A1 or ALDH7A1
   Evidence: PMID 10947204, 10989432, 1527093, 16683190, 8120000, 8155713, 8634152, 9787093
   KEGG R03869; MetaNetX MNXR105358, MNXR95762 Closed in the default model.

6. MAR06923, EC 2.6.1.42, 2.6.1.6
   AKG + leucine -> 4-methyl-2-oxopentanoate + glutamate  (cytosol)
   Genes: BCAT1
   KEGG R01090; MetaNetX MNXR96229 Closed in the default model.

7. MAR06924, EC 1.13.11.-
   4-methyl-2-oxopentanoate + O2 -> beta-hydroxy-beta-methylbutyrate + CO2  (cytosol)
   Genes: ALOXE3 or ALOX12B or IDO2
   Evidence: PMID 11027593, 11027593, 11027593, 11027593
   MetaNetX MNXR103504

8. MAR03769, EC 1.3.8.4
   3-methylcrotonyl-CoA + ubiquinol <-> isovaleryl-CoA + ubiquinone  (mitochondria)
   Genes: IVD
   Evidence: PMID 3597357, 9214289
   KEGG R04095; MetaNetX MNXR95318

9. MAR03773, EC 6.4.1.4
   3-methylcrotonyl-CoA + ATP + HCO3- -> 3-methylglutaconyl-CoA + ADP + H+ + Pi  (mitochondria)
   Genes: MCCC1 and MCCC2
   Evidence: PMID 11401427
   KEGG R04138; MetaNetX MNXR101411

10. MAR03775, EC 4.2.1.18
   3-methylglutaconyl-CoA + H2O <-> HMG-CoA  (mitochondria)
   Genes: AUH
   Evidence: PMID 3071703
   KEGG R02085; MetaNetX MNXR101513, MNXR107307

11. Formation of 3-Methyl-Glutaconate
   3-methylglutaconyl-CoA + H2O -> CoA + H+ + 3-Methyl-Glutaconate  (mitochondria)
   Evidence: PMID 7603789 Closed in the default model.

12. MAR03790, EC 1.2.3.1
   2-methyl-3-oxopropanoate + H2O + O2 -> H+ + H2O2 + methylmalonate  (cytosol)
   Genes: AOX1
   Evidence: PMID 11569919, 16143537
   KEGG R03871; MetaNetX MNXR105359, MNXR108490 Closed in the default model.

13. Glycine N-Acyltransferase, Phenylacetate, EC 2.3.1.13
   glycine + phenylacetyl-CoA -> CoA + H+ + Phenylacetylglycine_phacgly  (cytosol) Closed in the default model.

14. Formation of 3-Hydroxy-3-Methyl-Glutarate
   H2O + HMG-CoA -> CoA + H+ + 3-Hydroxy-3-Methyl-Glutarate  (cytosol)
   Evidence: PMID 11755680, 20470824

15. Formation of 3-Methyl-Glutarate
   H+ + NADPH + 3-Methyl-Glutaconate -> NADP+ + 3-Methyl-Glutarate  (cytosol)
   Evidence: PMID 20882351, 21050883 Closed in the default model.

16. Formation of 3-Hydroxy-Isovalerate
   H2O + 3-Hydroxyisovaleryl Coenzyme A -> CoA + H+ + 3-Hydroxyisovaleric Acid  (mitochondria)
   Evidence: PMID 4684367, 7116632 Closed in the default model.

17. MAR03206, EC 2.3.1.16
   2-methylacetoacetyl-CoA + CoA -> acetyl-CoA + propanoyl-CoA  (mitochondria)
   Genes: HADHA and HADHB and ACAA2
   Evidence: PMID 10064897, 1121274, 15043762, 2575092, 6378901, 7958339
   KEGG R00927; MetaNetX MNXR95195

18. Acetylation of Isoleucine
   acetyl-CoA + isoleucine -> CoA + H+ + Acetyl Isoleucine (Chemspider Id: 9964364)  (mitochondria)
   Evidence: PMID 24816252 Closed in the default model.

19. Acetylation of Leucine
   acetyl-CoA + leucine -> CoA + H+ + N-Acetylleucine  (mitochondria)
   Evidence: PMID 24816252 Closed in the default model.

20. MAR03208, EC 6.4.1.3
   ATP + HCO3- + propanoyl-CoA -> ADP + H+ + methylmalonyl-CoA + Pi  (mitochondria)
   Genes: PCCB and PCCA
   Evidence: PMID 2740237, 6765947
   Rhea 43661, 43660; KEGG R01859; MetaNetX MNXR103100

21. MAR03213, EC 5.1.99.1
   methylmalonyl-CoA -> (R)-methylmalonyl-CoA  (mitochondria)
   Genes: MCEE
   Evidence: PMID 11481338, 2862845, 3071715, 13934211, 11481338
   Rhea 20555, 20553; KEGG R02765; MetaNetX MNXR101657

22. MAR03215, EC 5.4.99.2
   (R)-methylmalonyl-CoA -> succinyl-CoA  (mitochondria)
   Genes: MMUT
   Evidence: PMID 2453061, 6124211, 9285782
   Rhea 22889, 22888; KEGG R00833; MetaNetX MNXR101661

23. MAR08787, EC 4.1.1.9
   H+ + methylmalonyl-CoA -> CO2 + propanoyl-CoA  (mitochondria)
   Genes: MLYCD
   KEGG R00923; MetaNetX MNXR101656 Closed in the default model.

24. MAR03211, EC 1.3.8.7
   propanoyl-CoA + ubiquinone -> acrylyl-CoA + ubiquinol  (mitochondria)
   Genes: ACADM
   Evidence: PMID 10502673, 3597357, 4062874
   KEGG R00924; MetaNetX MNXR103101

25. MAR03796, EC 6.2.1.1, 6.2.1.17
   AMP + H+ + propanoyl-CoA -> CoA + propinol adenylate  (mitochondria)
   Genes: ACSS3 or ACSS2 or ACSS1
   Evidence: PMID 10843999, 1924964, 2009071, 2884217, 7341659
   KEGG R00926; MetaNetX MNXR105315, MNXR106754 Closed in the default model.

26. (S)-Methylmalonyl Coenzyme A Hydrolase, EC 3.1.2.17
   H2O + methylmalonyl-CoA <-> CoA + H+ + methylmalonate  (mitochondria)
   Evidence: PMID 3071714, 6885824
   MetaNetX MNXR105351

27. MAR03763, EC 3.1.2.17, 1.2.1.18
   CoA + H+ + methylmalonate -> (R)-methylmalonyl-CoA + H2O  (mitochondria)
   Genes: ALDH6A1
   Evidence: PMID 3071714, 6885824
   KEGG R02764; MetaNetX MNXR105351 Closed in the default model.

28. MAR03744, EC 2.6.1.42
   AKG + valine -> 3-methyl-2-oxobutyrate + glutamate  (mitochondria)
   Genes: BCAT2
   Evidence: PMID 12234469, 12504794, 8938168, 9681479, 974100
   KEGG R01214; MetaNetX MNXR96230

29. MAR03748, EC 1.2.1.25
   3-methyl-2-oxobutyrate + CoA + NAD+ -> CO2 + isobutyryl-CoA + NADH  (mitochondria)
   Genes: BCKDHB and TMEM91 and BCKDHA
   KEGG R01210; MetaNetX MNXR102173, MNXR107999

30. MAR06417, EC 2.3.1.168
   CoA + S-(2-methylpropanoyl)-dihydrolipoamide <-> dihydrolipoamide + isobutyryl-CoA  (mitochondria)
   Genes: DBT
   Evidence: PMID 9665099, 2699399, 9665099, 2699399
   KEGG R02662; MetaNetX MNXR107649, MNXR97451

31. MAR03751, EC 1.3.8.1, 1.3.99.12
   isobutyryl-CoA + ubiquinone -> methacrylyl-CoA + ubiquinol  (mitochondria)
   Genes: ACADS or ACADSB
   Evidence: PMID 12855692, 6401712, 6874697, 3597357
   KEGG R02660 Closed in the default model.

32. MAR03753, EC 4.2.1.17
   H2O + methacrylyl-CoA -> 3-hydroxyisobutyryl-CoA  (mitochondria)
   Genes: HADHA and EHHADH and ECHS1
   Evidence: PMID 10671535, 12467702
   KEGG R04224; MetaNetX MNXR97885

33. MAR03755, EC 3.1.2.4
   3-hydroxyisobutyryl-CoA + H2O -> 3-hydroxyisobutyrate + CoA + H+  (mitochondria)
   Genes: HIBCH
   Evidence: PMID 11580916, 8188708
   KEGG R03352; MetaNetX MNXR108112

34. MAR03757, EC 1.1.1.31, 1.1.1.35
   3-hydroxyisobutyrate + NAD+ -> 2-methyl-3-oxopropanoate + H+ + NADH  (mitochondria)
   Genes: HSD17B10 or HIBADH or HADH
   Evidence: PMID 10329704, 10989433, 16466957, 16794601, 6773478, 8313870, 8687463
   KEGG R02047; MetaNetX MNXR100634

35. MAR03761, EC 1.2.1.18
   2-methyl-3-oxopropanoate + CoA + NAD+ -> (R)-methylmalonyl-CoA + H+ + NADH  (mitochondria)
   Genes: ALDH6A1
   Evidence: PMID 10989432, 2768248
   KEGG R03381; MetaNetX MNXR101668, MNXR108132 Closed in the default model.

36. MAR03795, EC 1.2.1.27
   2-methyl-3-oxopropanoate + CoA + NAD+ -> CO2 + NADH + propanoyl-CoA  (mitochondria)
   Genes: ALDH6A1
   Evidence: PMID 10989432, 1527093, 2768248, 8120000
   KEGG R00922; MetaNetX MNXR101662 Closed in the default model.

37. MAR08088, EC 2.6.1.22
   2-methyl-3-oxopropanoate + glutamate <-> AKG + L-3-amino-isobutanoate  (mitochondria)
   Genes: ABAT
   KEGG R04188; MetaNetX MNXR108721, MNXR94851

38. MAR03778, EC 2.6.1.42
   AKG + isoleucine -> 2-oxo-3-methylvalerate + glutamate  (mitochondria)
   Genes: BCAT2
   Evidence: PMID 12234469, 12504794, 8938168, 9681479, 974100
   KEGG R01090; MetaNetX MNXR96228, MNXR96229

39. MAR06419, EC 1.2.4.4
   2-oxo-3-methylvalerate + H+ + lipoamide -> CO2 + S-(2-methylbutanoyl)-dihydrolipoamide  (mitochondria)
   Genes: BCKDHB and TMEM91 and BCKDHA
   Evidence: PMID 11839747, 12387880, 15576032
   KEGG R04225; MetaNetX MNXR108745, MNXR94911

40. MAR06420, EC 2.3.1.168
   CoA + S-(2-methylbutanoyl)-dihydrolipoamide -> 2-methylbutyryl-CoA + dihydrolipoamide  (mitochondria)
   Genes: DBT
   Evidence: PMID 1943690
   KEGG R03174; MetaNetX MNXR108002, MNXR97450

41. MAR03783, EC 1.3.8.1, 1.3.99.12
   2-methylbutyryl-CoA + ubiquinone -> tiglyl-CoA + ubiquinol  (mitochondria)
   Genes: ACADS or ACADSB
   Evidence: PMID 6401712
   KEGG R03172; MetaNetX MNXR108000 Closed in the default model.

42. MAR03785, EC 4.2.1.17
   H2O + tiglyl-CoA -> (S)-3-hydroxy-2-methylbutyryl-CoA  (mitochondria)
   Genes: HADHA and EHHADH and ECHS1
   Evidence: PMID 10671535, 12467702
   KEGG R04204; MetaNetX MNXR97894

43. MAR03823, EC 1.1.1.178, 1.1.1.35
   (S)-3-hydroxy-2-methylbutyryl-CoA + NAD+ <-> 2-methylacetoacetyl-CoA + H+ + NADH  (mitochondria)
   Genes: HSD17B10 or HADH
   Evidence: PMID 10329704, 7639524, 8687463
   KEGG R04203; MetaNetX MNXR100550

44. Formation of 2-Methyl-3-Hydroxy-Butyrate
   (S)-3-hydroxy-2-methylbutyryl-CoA + H2O -> CoA + H+ + 2-Methyl-3-Hydroxy-Butyrate  (mitochondria)
   Evidence: PMID 10755375, 1861461, 8487503 Closed in the default model.

45. MAR03780, EC 1.2.1.25
   2-oxo-3-methylvalerate + CoA + NAD+ -> 2-methylbutyryl-CoA + CO2 + NADH  (mitochondria)
   Genes: BCKDHB and TMEM91 and BCKDHA
   KEGG R03171; MetaNetX MNXR102174, MNXR107999

46. MAR03792, EC 2.6.1.22, 2.6.1.40
   2-methyl-3-oxopropanoate + glutamate <-> AKG + D-3-amino-isobutanoate  (mitochondria)
   Genes: AGXT2 or ABAT
   Evidence: PMID 5773299
   KEGG R02048; MetaNetX MNXR105346

47. MAR03765, EC 2.6.1.42, 2.6.1.6
   AKG + leucine -> 4-methyl-2-oxopentanoate + glutamate  (mitochondria)
   Genes: BCAT2
   Evidence: PMID 12234469, 12504794, 8938168, 9681479, 974100
   KEGG R01090; MetaNetX MNXR96229

48. MAR06421, EC 1.2.4.4
   4-methyl-2-oxopentanoate + H+ + lipoamide -> CO2 + S-(3-methylbutanoyl)-dihydrolipoamide  (mitochondria)
   Genes: BCKDHB and TMEM91 and BCKDHA
   Evidence: PMID 11839747, 12387880, 15576032
   KEGG R01702; MetaNetX MNXR107132, MNXR95029

49. MAR06422, EC 2.3.1.168
   CoA + S-(3-methylbutanoyl)-dihydrolipoamide -> dihydrolipoamide + isovaleryl-CoA  (mitochondria)
   Genes: DBT
   Evidence: PMID 1943690
   KEGG R04097; MetaNetX MNXR108654, MNXR97452

50. MAR03767, EC 1.2.1.25
   4-methyl-2-oxopentanoate + CoA + NAD+ -> CO2 + isovaleryl-CoA + NADH  (mitochondria)
   Genes: BCKDHB and TMEM91 and BCKDHA
   KEGG R01651; MetaNetX MNXR102172, MNXR107999

51. MAR03759, EC 1.2.1.3, 1.2.3.1
   2-methyl-3-oxopropanoate + H2O + NAD+ -> 2 H+ + methylmalonate + NADH  (mitochondria)
   Genes: ALDH3A2 or ALDH2 or ALDH1B1 or AOX1 or ALDH9A1 or ALDH7A1
   Evidence: PMID 10947204, 10989432, 1527093, 16683190, 8120000, 8155713, 8634152, 9787093
   KEGG R03869; MetaNetX MNXR105358, MNXR95762 Closed in the default model.

52. MAR06416, EC 1.2.4.4
   3-methyl-2-oxobutyrate + H+ + lipoamide -> CO2 + S-(2-methylpropanoyl)-dihydrolipoamide  (mitochondria)
   Genes: BCKDHB and TMEM91 and BCKDHA
   Evidence: PMID 11839747, 12387880, 15576032
   KEGG R01701; MetaNetX MNXR107131, MNXR94910

Genes: HADHA, HADHB, ACAA2, PCCB, PCCA, ACADM, MCEE, MMUT, BCAT1, BCAT2, HSD17B10, HIBADH, HADH, ALDH6A1, ALDH3A2, ALDH2, ALDH1B1, ALDH9A1, ALDH7A1, DBT, BCKDHB, TMEM91, BCKDHA, ALOXE3, ALOX12B, IDO2, ABAT, MLYCD, ACADS, ACADSB, EHHADH, ECHS1, HIBCH, AOX1, IVD, MCCC1, MCCC2, AUH, AGXT2, ACSS3, ACSS2, ACSS1, LDHB, LDHA, UEVLD, LDHC, LDHAL6A, LDHAL6B